# Biosynthesis of various plant secondary metabolites - Brucella suis ZW043
KEGG pathway bsw00999
Organism: Brucella suis ZW043 (Prokaryotes > Bacteria > Alphaproteobacteria > Brucella)
Genes are placed on KEGG's reference pathway by orthology. The organism may not use every step.
Class: Metabolism > Biosynthesis of other secondary metabolites

Reactions
* L-Methionine => S-Adenosyl-L-methionine. Orthophosphate + Diphosphate + S-Adenosyl-L-methionine <=> ATP + L-Methionine + H2O (R00177, EC 2.5.1.6). Catalysed by S-adenosylmethionine synthetase: IY71_10885.
* 3-Dehydroshikimate => 3,5-Dehydroshikimate. 3-Dehydroshikimate + NADP+ <=> 3,5-Dehydroshikimate + NADPH + H+ (R12885, EC 1.1.1.25). Catalysed by shikimate dehydrogenase: IY71_10455.
